Fatty acid metabolism - Nematostella vectensis (starlet sea anemone)
KEGG pathway nve01212
Organism: Nematostella vectensis (starlet sea anemone) (Eukaryotes > Animals > other Eumetazoa > Cnidarians)
Genes are placed on KEGG's reference pathway by orthology. The organism may not use every step.
Class: Pathway map

beta-Oxidation (module M00087, complete in this genome):
1. Palmitoyl-CoA => trans-Hexadec-2-enoyl-CoA. Palmitoyl-CoA + FAD <=> trans-Hexadec-2-enoyl-CoA + FADH2 (R01279, EC 1.3.3.6, 1.3.8.7, 1.3.8.9). Catalysed by acyl-CoA oxidase: 5503998, 5507723, 5508141, 5519858, 5525244; acyl-CoA dehydrogenase: 116619565, 5498414, 5506023; very long chain acyl-CoA dehydrogenase: 5510970.
2. trans-Hexadec-2-enoyl-CoA <=> (S)-3-Hydroxyhexadecanoyl-CoA. (S)-3-Hydroxyhexadecanoyl-CoA <=> trans-Hexadec-2-enoyl-CoA + H2O (R04738, EC 4.2.1.17). Catalysed by enoyl-CoA hydratase: 5511716; enoyl-CoA hydratase / long-chain 3-hydroxyacyl-CoA dehydrogenase: 5499345, 5509237.
3. (S)-3-Hydroxyhexadecanoyl-CoA <=> 3-Oxopalmitoyl-CoA. (S)-3-Hydroxyhexadecanoyl-CoA + NAD+ <=> 3-Oxopalmitoyl-CoA + NADH + H+ (R04737, EC 1.1.1.211, 1.1.1.35). Catalysed by 3-hydroxyacyl-CoA dehydrogenase: 5518441; enoyl-CoA hydratase / long-chain 3-hydroxyacyl-CoA dehydrogenase: 5499345, 5509237.
4. 3-Oxopalmitoyl-CoA <=> Tetradecanoyl-CoA + Acetyl-CoA. Tetradecanoyl-CoA + Acetyl-CoA <=> CoA + 3-Oxopalmitoyl-CoA (R03991, EC 2.3.1.16). Catalysed by acetyl-CoA acyltransferase 2: 5509382; acetyl-CoA acyltransferase: 5498574, 5507540.
5. Tetradecanoyl-CoA => trans-Tetradec-2-enoyl-CoA. Tetradecanoyl-CoA + FAD <=> trans-Tetradec-2-enoyl-CoA + FADH2 (R03990, EC 1.3.3.6, 1.3.8.7, 1.3.8.9). Catalysed by acyl-CoA oxidase: 5503998, 5507723, 5508141, 5519858, 5525244; acyl-CoA dehydrogenase: 116619565, 5498414, 5506023; very long chain acyl-CoA dehydrogenase: 5510970.
6. trans-Tetradec-2-enoyl-CoA <=> (S)-3-Hydroxytetradecanoyl-CoA. (S)-3-Hydroxytetradecanoyl-CoA <=> trans-Tetradec-2-enoyl-CoA + H2O (R04740, EC 4.2.1.17). Catalysed by enoyl-CoA hydratase: 5511716; enoyl-CoA hydratase / long-chain 3-hydroxyacyl-CoA dehydrogenase: 5499345, 5509237.
7. (S)-3-Hydroxytetradecanoyl-CoA <=> 3-Oxotetradecanoyl-CoA. (S)-3-Hydroxytetradecanoyl-CoA + NAD+ <=> 3-Oxotetradecanoyl-CoA + NADH (R04739, EC 1.1.1.211, 1.1.1.35). Catalysed by 3-hydroxyacyl-CoA dehydrogenase: 5518441; enoyl-CoA hydratase / long-chain 3-hydroxyacyl-CoA dehydrogenase: 5499345, 5509237.
8. 3-Oxotetradecanoyl-CoA <=> Lauroyl-CoA + Acetyl-CoA. Lauroyl-CoA + Acetyl-CoA <=> CoA + 3-Oxotetradecanoyl-CoA (R03858, EC 2.3.1.16). Catalysed by acetyl-CoA acyltransferase 2: 5509382; acetyl-CoA acyltransferase: 5498574, 5507540.
9. Lauroyl-CoA => 2-trans-Dodecenoyl-CoA. Lauroyl-CoA + FAD <=> 2-trans-Dodecenoyl-CoA + FADH2 (R03857, EC 1.3.3.6, 1.3.8.7). Catalysed by acyl-CoA oxidase: 5503998, 5507723, 5508141, 5519858, 5525244; acyl-CoA dehydrogenase: 116619565, 5498414, 5506023.
10. 2-trans-Dodecenoyl-CoA <=> (S)-3-Hydroxydodecanoyl-CoA. (S)-3-Hydroxydodecanoyl-CoA <=> 2-trans-Dodecenoyl-CoA + H2O (R04170, EC 4.2.1.17). Catalysed by enoyl-CoA hydratase: 5511716; enoyl-CoA hydratase / long-chain 3-hydroxyacyl-CoA dehydrogenase: 5499345, 5509237.
11. (S)-3-Hydroxydodecanoyl-CoA <=> 3-Oxododecanoyl-CoA. (S)-3-Hydroxydodecanoyl-CoA + NAD+ <=> 3-Oxododecanoyl-CoA + NADH + H+ (R04741, EC 1.1.1.211, 1.1.1.35). Catalysed by 3-hydroxyacyl-CoA dehydrogenase: 5518441; enoyl-CoA hydratase / long-chain 3-hydroxyacyl-CoA dehydrogenase: 5499345, 5509237.
12. 3-Oxododecanoyl-CoA <=> Decanoyl-CoA + Acetyl-CoA. Decanoyl-CoA + Acetyl-CoA <=> CoA + 3-Oxododecanoyl-CoA (R04742, EC 2.3.1.16). Catalysed by acetyl-CoA acyltransferase 2: 5509382; acetyl-CoA acyltransferase: 5498574, 5507540.
13. Decanoyl-CoA => trans-Dec-2-enoyl-CoA. Decanoyl-CoA + FAD <=> trans-Dec-2-enoyl-CoA + FADH2 (R04754, EC 1.3.3.6, 1.3.8.7). Catalysed by acyl-CoA oxidase: 5503998, 5507723, 5508141, 5519858, 5525244; acyl-CoA dehydrogenase: 116619565, 5498414, 5506023.
14. trans-Dec-2-enoyl-CoA <=> (S)-Hydroxydecanoyl-CoA. (S)-Hydroxydecanoyl-CoA <=> trans-Dec-2-enoyl-CoA + H2O (R04744, EC 4.2.1.17). Catalysed by enoyl-CoA hydratase: 5511716; enoyl-CoA hydratase / long-chain 3-hydroxyacyl-CoA dehydrogenase: 5499345, 5509237.
15. (S)-Hydroxydecanoyl-CoA <=> 3-Oxodecanoyl-CoA. (S)-Hydroxydecanoyl-CoA + NAD+ <=> 3-Oxodecanoyl-CoA + NADH + H+ (R04743, EC 1.1.1.211, 1.1.1.35). Catalysed by 3-hydroxyacyl-CoA dehydrogenase: 5518441; enoyl-CoA hydratase / long-chain 3-hydroxyacyl-CoA dehydrogenase: 5499345, 5509237.
16. 3-Oxodecanoyl-CoA <=> Octanoyl-CoA + Acetyl-CoA. Octanoyl-CoA + Acetyl-CoA <=> CoA + 3-Oxodecanoyl-CoA (R03778, EC 2.3.1.16). Catalysed by acetyl-CoA acyltransferase 2: 5509382; acetyl-CoA acyltransferase: 5498574, 5507540.
17. Octanoyl-CoA => trans-Oct-2-enoyl-CoA. Octanoyl-CoA + FAD <=> trans-Oct-2-enoyl-CoA + FADH2 (R03777, EC 1.3.3.6, 1.3.8.7). Catalysed by acyl-CoA oxidase: 5503998, 5507723, 5508141, 5519858, 5525244; acyl-CoA dehydrogenase: 116619565, 5498414, 5506023.
18. trans-Oct-2-enoyl-CoA <=> (S)-3-Hydroxyoctanoyl-CoA. (S)-3-Hydroxyoctanoyl-CoA <=> trans-Oct-2-enoyl-CoA + H2O (R04746, EC 4.2.1.17). Catalysed by enoyl-CoA hydratase: 5511716; enoyl-CoA hydratase / long-chain 3-hydroxyacyl-CoA dehydrogenase: 5499345, 5509237.
19. (S)-3-Hydroxyoctanoyl-CoA <=> 3-Oxooctanoyl-CoA. (S)-3-Hydroxyoctanoyl-CoA + NAD+ <=> 3-Oxooctanoyl-CoA + NADH + H+ (R04745, EC 1.1.1.211, 1.1.1.35). Catalysed by 3-hydroxyacyl-CoA dehydrogenase: 5518441; enoyl-CoA hydratase / long-chain 3-hydroxyacyl-CoA dehydrogenase: 5499345, 5509237.
20. 3-Oxooctanoyl-CoA <=> Hexanoyl-CoA + Acetyl-CoA. Hexanoyl-CoA + Acetyl-CoA <=> CoA + 3-Oxooctanoyl-CoA (R04747, EC 2.3.1.16). Catalysed by acetyl-CoA acyltransferase 2: 5509382; acetyl-CoA acyltransferase: 5498574, 5507540.
21. Hexanoyl-CoA => trans-Hex-2-enoyl-CoA. Hexanoyl-CoA + FAD <=> trans-Hex-2-enoyl-CoA + FADH2 (R04751, EC 1.3.3.6, 1.3.8.1, 1.3.8.5, 1.3.8.7). Catalysed by acyl-CoA oxidase: 5503998, 5507723, 5508141, 5519858, 5525244; butyryl-CoA dehydrogenase: 5519659; acyl-CoA dehydrogenase: 116619565, 5498414, 5506023; short-chain 2-methylacyl-CoA dehydrogenase: 5508334.
22. trans-Hex-2-enoyl-CoA <=> (S)-Hydroxyhexanoyl-CoA. (S)-Hydroxyhexanoyl-CoA <=> trans-Hex-2-enoyl-CoA + H2O (R04749, EC 4.2.1.17). Catalysed by enoyl-CoA hydratase: 5511716; enoyl-CoA hydratase / long-chain 3-hydroxyacyl-CoA dehydrogenase: 5499345, 5509237.
23. (S)-Hydroxyhexanoyl-CoA <=> 3-Oxohexanoyl-CoA. (S)-Hydroxyhexanoyl-CoA + NAD+ <=> 3-Oxohexanoyl-CoA + NADH + H+ (R04748, EC 1.1.1.211, 1.1.1.35). Catalysed by 3-hydroxyacyl-CoA dehydrogenase: 5518441; enoyl-CoA hydratase / long-chain 3-hydroxyacyl-CoA dehydrogenase: 5499345, 5509237.
24. 3-Oxohexanoyl-CoA <=> Butanoyl-CoA + Acetyl-CoA. Acetyl-CoA + Butanoyl-CoA <=> CoA + 3-Oxohexanoyl-CoA (R01177, EC 2.3.1.16, 2.3.1.9). Catalysed by acetyl-CoA C-acetyltransferase: 5509894, 5509895, 5518837; acetyl-CoA acyltransferase 2: 5509382; acetyl-CoA acyltransferase: 5498574, 5507540.
25. Butanoyl-CoA <=> Crotonoyl-CoA. Butanoyl-CoA + FAD <=> FADH2 + Crotonoyl-CoA (R01175, EC 1.3.3.6, 1.3.8.1, 1.3.8.7). Catalysed by acyl-CoA oxidase: 5503998, 5507723, 5508141, 5519858, 5525244; butyryl-CoA dehydrogenase: 5519659; acyl-CoA dehydrogenase: 116619565, 5498414, 5506023; short-chain 2-methylacyl-CoA dehydrogenase: 5508334.
26. Crotonoyl-CoA <=> (S)-3-Hydroxybutanoyl-CoA. (S)-3-Hydroxybutanoyl-CoA <=> Crotonoyl-CoA + H2O (R03026, EC 4.2.1.17). Catalysed by enoyl-CoA hydratase: 5511716; enoyl-CoA hydratase / long-chain 3-hydroxyacyl-CoA dehydrogenase: 5499345, 5509237.
27. (S)-3-Hydroxybutanoyl-CoA <=> Acetoacetyl-CoA. (S)-3-Hydroxybutanoyl-CoA + NAD+ <=> Acetoacetyl-CoA + NADH + H+ (R01975, EC 1.1.1.35). Catalysed by 3-hydroxyacyl-CoA dehydrogenase: 5518441.
28. Acetoacetyl-CoA <=> Acetyl-CoA. 2 Acetyl-CoA <=> CoA + Acetoacetyl-CoA (R00238, EC 2.3.1.16, 2.3.1.9). Catalysed by acetyl-CoA C-acetyltransferase: 5509894, 5509895, 5518837; acetyl-CoA acyltransferase 2: 5509382; acetyl-CoA acyltransferase: 5498574, 5507540.

Fatty acid elongation in mitochondria (module M00085, complete in this genome):
1. Acyl-CoA + Acetyl-CoA => 3-Oxoacyl-CoA. Acyl-CoA + Acetyl-CoA <=> CoA + 3-Oxoacyl-CoA (R00391, EC 2.3.1.16). Catalysed by acetyl-CoA acyltransferase 2: 5509382; acetyl-CoA acyltransferase: 5498574, 5507540.
2. 3-Oxoacyl-CoA => (3S)-3-Hydroxyacyl-CoA. (3S)-3-Hydroxyacyl-CoA + NAD+ <=> 3-Oxoacyl-CoA + NADH + H+ (R01778, EC 1.1.1.211, 1.1.1.35). Catalysed by 3-hydroxyacyl-CoA dehydrogenase: 5518441; enoyl-CoA hydratase / long-chain 3-hydroxyacyl-CoA dehydrogenase: 5499345, 5509237.
3. (3S)-3-Hydroxyacyl-CoA => trans-2,3-Dehydroacyl-CoA. (3S)-3-Hydroxyacyl-CoA <=> trans-2,3-Dehydroacyl-CoA + H2O (R02685, EC 4.2.1.17). Catalysed by enoyl-CoA hydratase: 5511716; enoyl-CoA hydratase / long-chain 3-hydroxyacyl-CoA dehydrogenase: 5499345, 5509237.
4. trans-2,3-Dehydroacyl-CoA => Acyl-CoA. Acyl-CoA + NADP+ <=> trans-2,3-Dehydroacyl-CoA + NADPH + H+ (R07162, EC 1.3.1.38). Catalysed by mitochondrial enoyl-[acyl-carrier protein] reductase / trans-2-enoyl-CoA reductase: 5519669.
5. From the substrate of step 1: Butanoyl-CoA + Acetyl-CoA <=> 3-Oxohexanoyl-CoA. Reaction R01177 (5509894, 5509895, 5518837, 5509382, 5498574, 5507540), as in step 24 of module M00087.
6. 3-Oxohexanoyl-CoA <=> (S)-Hydroxyhexanoyl-CoA. Reaction R04748 (5518441, 5499345, 5509237), as in step 23 of module M00087.
7. (S)-Hydroxyhexanoyl-CoA <=> trans-Hex-2-enoyl-CoA. Reaction R04749 (5511716, 5499345, 5509237), as in step 22 of module M00087.
8. trans-Hex-2-enoyl-CoA => Hexanoyl-CoA. trans-Hex-2-enoyl-CoA + NADPH + H+ <=> Hexanoyl-CoA + NADP+ (R06985, EC 1.3.1.38). Catalysed by mitochondrial enoyl-[acyl-carrier protein] reductase / trans-2-enoyl-CoA reductase: 5519669.
9. Hexanoyl-CoA + Acetyl-CoA <=> 3-Oxooctanoyl-CoA. Reaction R04747 (5509382, 5498574, 5507540), as in step 20 of module M00087.
10. 3-Oxooctanoyl-CoA <=> (S)-3-Hydroxyoctanoyl-CoA. Reaction R04745 (5518441, 5499345, 5509237), as in step 19 of module M00087.
11. (S)-3-Hydroxyoctanoyl-CoA <=> trans-Oct-2-enoyl-CoA. Reaction R04746 (5511716, 5499345, 5509237), as in step 18 of module M00087.
12. trans-Oct-2-enoyl-CoA => Octanoyl-CoA. Octanoyl-CoA + NADP+ <=> trans-Oct-2-enoyl-CoA + NADPH + H+ (R03776, EC 1.3.1.38). Catalysed by mitochondrial enoyl-[acyl-carrier protein] reductase / trans-2-enoyl-CoA reductase: 5519669.
13. Octanoyl-CoA + Acetyl-CoA <=> 3-Oxodecanoyl-CoA. Reaction R03778 (5509382, 5498574, 5507540), as in step 16 of module M00087.
14. 3-Oxodecanoyl-CoA <=> (S)-Hydroxydecanoyl-CoA. Reaction R04743 (5518441, 5499345, 5509237), as in step 15 of module M00087.
15. (S)-Hydroxydecanoyl-CoA <=> trans-Dec-2-enoyl-CoA. Reaction R04744 (5511716, 5499345, 5509237), as in step 14 of module M00087.
16. trans-Dec-2-enoyl-CoA => Decanoyl-CoA. Decanoyl-CoA + NADP+ <=> trans-Dec-2-enoyl-CoA + NADPH + H+ (R04753, EC 1.3.1.38). Catalysed by mitochondrial enoyl-[acyl-carrier protein] reductase / trans-2-enoyl-CoA reductase: 5519669.
17. Decanoyl-CoA + Acetyl-CoA <=> 3-Oxododecanoyl-CoA. Reaction R04742 (5509382, 5498574, 5507540), as in step 12 of module M00087.
18. 3-Oxododecanoyl-CoA <=> (S)-3-Hydroxydodecanoyl-CoA. Reaction R04741 (5518441, 5499345, 5509237), as in step 11 of module M00087.
19. (S)-3-Hydroxydodecanoyl-CoA <=> 2-trans-Dodecenoyl-CoA. Reaction R04170 (5511716, 5499345, 5509237), as in step 10 of module M00087.
20. 2-trans-Dodecenoyl-CoA => Lauroyl-CoA. Lauroyl-CoA + NADP+ <=> 2-trans-Dodecenoyl-CoA + NADPH + H+ (R03856, EC 1.3.1.38). Catalysed by mitochondrial enoyl-[acyl-carrier protein] reductase / trans-2-enoyl-CoA reductase: 5519669.
21. Lauroyl-CoA + Acetyl-CoA <=> 3-Oxotetradecanoyl-CoA. Reaction R03858 (5509382, 5498574, 5507540), as in step 8 of module M00087.
22. 3-Oxotetradecanoyl-CoA <=> (S)-3-Hydroxytetradecanoyl-CoA. Reaction R04739 (5518441, 5499345, 5509237), as in step 7 of module M00087.
23. (S)-3-Hydroxytetradecanoyl-CoA <=> trans-Tetradec-2-enoyl-CoA. Reaction R04740 (5511716, 5499345, 5509237), as in step 6 of module M00087.
24. trans-Tetradec-2-enoyl-CoA => Tetradecanoyl-CoA. Tetradecanoyl-CoA + NADP+ <=> trans-Tetradec-2-enoyl-CoA + NADPH + H+ (R03989, EC 1.3.1.38). Catalysed by mitochondrial enoyl-[acyl-carrier protein] reductase / trans-2-enoyl-CoA reductase: 5519669.
25. Tetradecanoyl-CoA + Acetyl-CoA <=> 3-Oxopalmitoyl-CoA. Reaction R03991 (5509382, 5498574, 5507540), as in step 4 of module M00087.
26. 3-Oxopalmitoyl-CoA <=> (S)-3-Hydroxyhexadecanoyl-CoA. Reaction R04737 (5518441, 5499345, 5509237), as in step 3 of module M00087.
27. (S)-3-Hydroxyhexadecanoyl-CoA <=> trans-Hexadec-2-enoyl-CoA. Reaction R04738 (5511716, 5499345, 5509237), as in step 2 of module M00087.
28. trans-Hexadec-2-enoyl-CoA => Palmitoyl-CoA. Palmitoyl-CoA + NADP+ <=> trans-Hexadec-2-enoyl-CoA + NADPH + H+ (R01278, EC 1.3.1.38). Catalysed by mitochondrial enoyl-[acyl-carrier protein] reductase / trans-2-enoyl-CoA reductase: 5519669.

beta-Oxidation, peroxisome, VLCFA (module M00861, complete in this genome):
1. (6Z,9Z,12Z,15Z,18Z,21Z)-Tetracosahexaenoyl-CoA => (2E,6Z,9Z,12Z,15Z,18Z,21Z)-Tetracosaheptaenoyl-CoA. (6Z,9Z,12Z,15Z,18Z,21Z)-Tetracosahexaenoyl-CoA + Oxygen <=> (2E,6Z,9Z,12Z,15Z,18Z,21Z)-Tetracosaheptaenoyl-CoA + Hydrogen peroxide (R07934, EC 1.3.3.6). Catalysed by acyl-CoA oxidase: 5503998, 5507723, 5508141, 5519858, 5525244.
2. (2E,6Z,9Z,12Z,15Z,18Z,21Z)-Tetracosaheptaenoyl-CoA => (3R,6Z,9Z,12Z,15Z,18Z,21Z)-3-Hydroxytetracosahexaenoyl-CoA. (3R,6Z,9Z,12Z,15Z,18Z,21Z)-3-Hydroxytetracosahexaenoyl-CoA <=> (2E,6Z,9Z,12Z,15Z,18Z,21Z)-Tetracosaheptaenoyl-CoA + H2O (R07935, EC 4.2.1.119). Catalysed by (3R)-3-hydroxyacyl-CoA dehydrogenase / 3a,7a,12a-trihydroxy-5b-cholest-24-enoyl-CoA hydratase / enoyl-CoA hydratase 2: 5504006.
3. (3R,6Z,9Z,12Z,15Z,18Z,21Z)-3-Hydroxytetracosahexaenoyl-CoA => (6Z,9Z,12Z,15Z,18Z,21Z)-3-Oxotetracosahexaenoyl-CoA. (3R,6Z,9Z,12Z,15Z,18Z,21Z)-3-Hydroxytetracosahexaenoyl-CoA + NAD+ <=> (6Z,9Z,12Z,15Z,18Z,21Z)-3-Oxotetracosahexaenoyl-CoA + NADH + H+ (R07936, EC 1.1.1.-). Catalysed by (3R)-3-hydroxyacyl-CoA dehydrogenase / 3a,7a,12a-trihydroxy-5b-cholest-24-enoyl-CoA hydratase / enoyl-CoA hydratase 2: 5504006.
4. (6Z,9Z,12Z,15Z,18Z,21Z)-3-Oxotetracosahexaenoyl-CoA => (4Z,7Z,10Z,13Z,16Z,19Z)-Docosahexaenoyl-CoA. (4Z,7Z,10Z,13Z,16Z,19Z)-Docosahexaenoyl-CoA + Acetyl-CoA <=> CoA + (6Z,9Z,12Z,15Z,18Z,21Z)-3-Oxotetracosahexaenoyl-CoA (R07937, EC 2.3.1.176). Catalysed by sterol carrier protein 2: 5504461, 5512272.
5. New starting compound: (6Z,9Z,12Z,15Z,18Z)-Tetracosapentaenoyl-CoA => (2E,6Z,9Z,12Z,15Z,18Z)-Tetracosahexaenoyl-CoA. (6Z,9Z,12Z,15Z,18Z)-Tetracosapentaenoyl-CoA + Oxygen <=> (2E,6Z,9Z,12Z,15Z,18Z)-Tetracosahexaenoyl-CoA + Hydrogen peroxide (R07950, EC 1.3.3.6). Catalysed by acyl-CoA oxidase: 5503998, 5507723, 5508141, 5519858, 5525244.
6. (2E,6Z,9Z,12Z,15Z,18Z)-Tetracosahexaenoyl-CoA => (3R,6Z,9Z,12Z,15Z,18Z)-3-Hydroxytetracosapentaenoyl-CoA. (3R,6Z,9Z,12Z,15Z,18Z)-3-Hydroxytetracosapentaenoyl-CoA <=> (2E,6Z,9Z,12Z,15Z,18Z)-Tetracosahexaenoyl-CoA + H2O (R07951, EC 4.2.1.119). Catalysed by (3R)-3-hydroxyacyl-CoA dehydrogenase / 3a,7a,12a-trihydroxy-5b-cholest-24-enoyl-CoA hydratase / enoyl-CoA hydratase 2: 5504006.
7. (3R,6Z,9Z,12Z,15Z,18Z)-3-Hydroxytetracosapentaenoyl-CoA => (6Z,9Z,12Z,15Z,18Z)-3-Oxotetracosapentaenoyl-CoA. (3R,6Z,9Z,12Z,15Z,18Z)-3-Hydroxytetracosapentaenoyl-CoA + NAD+ <=> (6Z,9Z,12Z,15Z,18Z)-3-Oxotetracosapentaenoyl-CoA + NADH + H+ (R07952, EC 1.1.1.-). Catalysed by (3R)-3-hydroxyacyl-CoA dehydrogenase / 3a,7a,12a-trihydroxy-5b-cholest-24-enoyl-CoA hydratase / enoyl-CoA hydratase 2: 5504006.
8. (6Z,9Z,12Z,15Z,18Z)-3-Oxotetracosapentaenoyl-CoA => (4Z,7Z,10Z,13Z,16Z)-Docosapentaenoyl-CoA. (4Z,7Z,10Z,13Z,16Z)-Docosapentaenoyl-CoA + Acetyl-CoA <=> CoA + (6Z,9Z,12Z,15Z,18Z)-3-Oxotetracosapentaenoyl-CoA (R07953, EC 2.3.1.176). Catalysed by sterol carrier protein 2: 5504461, 5512272.

Fatty acid biosynthesis, initiation (module M00082, partly present):
1. Acetyl-CoA => Malonyl-CoA. ATP + Acetyl-CoA + HCO3- <=> ADP + Orthophosphate + Malonyl-CoA (R00742, EC 6.4.1.2). Catalysed by acetyl-CoA carboxylase / biotin carboxylase 1: 5515660.
2. Malonyl-CoA => Malonyl-[acyl-carrier protein]. Malonyl-CoA + Acyl-carrier protein <=> CoA + Malonyl-[acyl-carrier protein] (R01626, EC 2.3.1.39). Catalysed by [acyl-carrier-protein] S-malonyltransferase: 5500516.
3. From the substrate of step 1: Acetyl-CoA => Acetyl-[acyl-carrier protein]. Reaction R01624. No gene is listed for this step.
4. Acetyl-[acyl-carrier protein] + Malonyl-[acyl-carrier protein] => Acetoacetyl-[acp]. Acetyl-[acyl-carrier protein] + Malonyl-[acyl-carrier protein] <=> Acetoacetyl-[acp] + CO2 + Acyl-carrier protein (R04355, EC 2.3.1.179). Catalysed by 3-oxoacyl-[acyl-carrier-protein] synthase II: 5508758.

Further reactions:
(3R)-3-Hydroxybutanoyl-[acyl-carrier protein] => But-2-enoyl-[acyl-carrier protein]. (3R)-3-Hydroxybutanoyl-[acyl-carrier protein] <=> But-2-enoyl-[acyl-carrier protein] + H2O (R04428, EC 4.2.1.-). Catalysed by 3-hydroxyacyl-thioester dehydratase, animal type: 116602303.
But-2-enoyl-[acyl-carrier protein] => Butyryl-[acp]. Butyryl-[acp] + NADP+ <=> But-2-enoyl-[acyl-carrier protein] + NADPH + H+ (R04430, EC 1.3.1.-). Catalysed by mitochondrial enoyl-[acyl-carrier protein] reductase / trans-2-enoyl-CoA reductase: 5519669.
Butyryl-[acp] + Malonyl-[acyl-carrier protein] => 3-Oxohexanoyl-[acp]. Butyryl-[acp] + Malonyl-[acyl-carrier protein] <=> 3-Oxohexanoyl-[acp] + CO2 + Acyl-carrier protein (R04952, EC 2.3.1.179). Catalysed by 3-oxoacyl-[acyl-carrier-protein] synthase II: 5508758.
(3R)-3-Hydroxyhexanoyl-[acyl-carrier protein] => trans-Hex-2-enoyl-[acp]. (3R)-3-Hydroxyhexanoyl-[acyl-carrier protein] <=> trans-Hex-2-enoyl-[acp] + H2O (R04954, EC 4.2.1.-). Catalysed by 3-hydroxyacyl-thioester dehydratase, animal type: 116602303.
trans-Hex-2-enoyl-[acp] => Hexanoyl-[acp]. Hexanoyl-[acp] + NADP+ <=> trans-Hex-2-enoyl-[acp] + NADPH + H+ (R04956, EC 1.3.1.-). Catalysed by mitochondrial enoyl-[acyl-carrier protein] reductase / trans-2-enoyl-CoA reductase: 5519669.
Hexanoyl-[acp] + Malonyl-[acyl-carrier protein] => 3-Oxooctanoyl-[acp]. Hexanoyl-[acp] + Malonyl-[acyl-carrier protein] <=> 3-Oxooctanoyl-[acp] + CO2 + Acyl-carrier protein (R04957, EC 2.3.1.179). Catalysed by 3-oxoacyl-[acyl-carrier-protein] synthase II: 5508758.
(3R)-3-Hydroxyoctanoyl-[acyl-carrier protein] => trans-Oct-2-enoyl-[acp]. (3R)-3-Hydroxyoctanoyl-[acyl-carrier protein] <=> trans-Oct-2-enoyl-[acp] + H2O (R04537, EC 4.2.1.-). Catalysed by 3-hydroxyacyl-thioester dehydratase, animal type: 116602303.
trans-Oct-2-enoyl-[acp] => Octanoyl-[acp]. Octanoyl-[acp] + NADP+ <=> trans-Oct-2-enoyl-[acp] + NADPH + H+ (R04959, EC 1.3.1.-). Catalysed by mitochondrial enoyl-[acyl-carrier protein] reductase / trans-2-enoyl-CoA reductase: 5519669.
Octanoyl-[acp] + Malonyl-[acyl-carrier protein] => 3-Oxodecanoyl-[acp]. Octanoyl-[acp] + Malonyl-[acyl-carrier protein] <=> 3-Oxodecanoyl-[acp] + CO2 + Acyl-carrier protein (R04960, EC 2.3.1.179). Catalysed by 3-oxoacyl-[acyl-carrier-protein] synthase II: 5508758.
(3R)-3-Hydroxydecanoyl-[acyl-carrier protein] => trans-Dec-2-enoyl-[acp]. (3R)-3-Hydroxydecanoyl-[acyl-carrier protein] <=> trans-Dec-2-enoyl-[acp] + H2O (R04535, EC 4.2.1.-). Catalysed by 3-hydroxyacyl-thioester dehydratase, animal type: 116602303.
trans-Dec-2-enoyl-[acp] => Decanoyl-[acp]. Decanoyl-[acp] + NADP+ <=> trans-Dec-2-enoyl-[acp] + NADPH + H+ (R04962, EC 1.3.1.-). Catalysed by mitochondrial enoyl-[acyl-carrier protein] reductase / trans-2-enoyl-CoA reductase: 5519669.
Decanoyl-[acp] + Malonyl-[acyl-carrier protein] => 3-Oxododecanoyl-[acp]. Decanoyl-[acp] + Malonyl-[acyl-carrier protein] <=> 3-Oxododecanoyl-[acp] + CO2 + Acyl-carrier protein (R04963, EC 2.3.1.179). Catalysed by 3-oxoacyl-[acyl-carrier-protein] synthase II: 5508758.
(3R)-3-Hydroxydodecanoyl-[acyl-carrier protein] => trans-Dodec-2-enoyl-[acp]. (3R)-3-Hydroxydodecanoyl-[acyl-carrier protein] <=> trans-Dodec-2-enoyl-[acp] + H2O (R04965, EC 4.2.1.-). Catalysed by 3-hydroxyacyl-thioester dehydratase, animal type: 116602303.
trans-Dodec-2-enoyl-[acp] => Dodecanoyl-[acyl-carrier protein]. Dodecanoyl-[acyl-carrier protein] + NADP+ <=> trans-Dodec-2-enoyl-[acp] + NADPH + H+ (R04725, EC 1.3.1.-). Catalysed by mitochondrial enoyl-[acyl-carrier protein] reductase / trans-2-enoyl-CoA reductase: 5519669.
Dodecanoyl-[acyl-carrier protein] + Malonyl-[acyl-carrier protein] => 3-Oxotetradecanoyl-[acp]. Dodecanoyl-[acyl-carrier protein] + Malonyl-[acyl-carrier protein] <=> 3-Oxotetradecanoyl-[acp] + CO2 + Acyl-carrier protein (R04726, EC 2.3.1.179). Catalysed by 3-oxoacyl-[acyl-carrier-protein] synthase II: 5508758.
(3R)-3-Hydroxytetradecanoyl-[acyl-carrier protein] => trans-Tetradec-2-enoyl-[acp]. (3R)-3-Hydroxytetradecanoyl-[acyl-carrier protein] <=> trans-Tetradec-2-enoyl-[acp] + H2O (R04568, EC 4.2.1.-). Catalysed by 3-hydroxyacyl-thioester dehydratase, animal type: 116602303.
trans-Tetradec-2-enoyl-[acp] => Tetradecanoyl-[acp]. Tetradecanoyl-[acp] + NADP+ <=> trans-Tetradec-2-enoyl-[acp] + NADPH + H+ (R04967, EC 1.3.1.-). Catalysed by mitochondrial enoyl-[acyl-carrier protein] reductase / trans-2-enoyl-CoA reductase: 5519669.
Tetradecanoyl-[acp] + Malonyl-[acyl-carrier protein] => 3-Oxohexadecanoyl-[acp]. Tetradecanoyl-[acp] + Malonyl-[acyl-carrier protein] <=> 3-Oxohexadecanoyl-[acp] + CO2 + Acyl-carrier protein (R04968, EC 2.3.1.179). Catalysed by 3-oxoacyl-[acyl-carrier-protein] synthase II: 5508758.
(3R)-3-Hydroxypalmitoyl-[acyl-carrier protein] => trans-Hexadec-2-enoyl-[acp]. (3R)-3-Hydroxypalmitoyl-[acyl-carrier protein] <=> trans-Hexadec-2-enoyl-[acp] + H2O (R04544, EC 4.2.1.-). Catalysed by 3-hydroxyacyl-thioester dehydratase, animal type: 116602303.
trans-Hexadec-2-enoyl-[acp] => Hexadecanoyl-[acp]. Hexadecanoyl-[acp] + NADP+ <=> trans-Hexadec-2-enoyl-[acp] + NADPH + H+ (R04970, EC 1.3.1.-). Catalysed by mitochondrial enoyl-[acyl-carrier protein] reductase / trans-2-enoyl-CoA reductase: 5519669.
Hexadecanoic acid => Palmitoyl-CoA. ATP + Hexadecanoic acid + CoA <=> AMP + Palmitoyl-CoA + Diphosphate (R01280, EC 6.2.1.3). Catalysed by long-chain-fatty-acid---CoA ligase: 116605825, 5500545, 5517520, 5517557, 5518440, 5518468; long-chain-fatty-acid---CoA ligase: 5503034.
Hexadecanoyl-[acp] => 3-Oxostearoyl-[acp]. Hexadecanoyl-[acp] + Malonyl-[acyl-carrier protein] <=> 3-Oxostearoyl-[acp] + Acyl-carrier protein + CO2 (R07762, EC 2.3.1.179). Catalysed by 3-oxoacyl-[acyl-carrier-protein] synthase II: 5508758.
Palmitoyl-CoA => Hexadecanoic acid. Palmitoyl-CoA + H2O <=> CoA + Hexadecanoic acid (R01274, EC 3.1.2.22). Catalysed by palmitoyl-protein thioesterase: 5502636, 5511348.
3-Oxostearoyl-CoA => 3-Hydroxyoctadecanoyl-CoA. 3-Oxostearoyl-CoA + NADPH + H+ <=> 3-Hydroxyoctadecanoyl-CoA + NADP+ (R07759, EC 1.1.1.330). Catalysed by 17beta-estradiol 17-dehydrogenase / very-long-chain 3-oxoacyl-CoA reductase: 5513225, 5513228.
3-Hydroxyoctadecanoyl-CoA => (2E)-Octadecenoyl-CoA. 3-Hydroxyoctadecanoyl-CoA <=> (2E)-Octadecenoyl-CoA + H2O (R07760, EC 4.2.1.134). Catalysed by very-long-chain (3R)-3-hydroxyacyl-CoA dehydratase: 5501386, 5503430.
(2E)-Octadecenoyl-CoA => Stearoyl-CoA. (2E)-Octadecenoyl-CoA + NADPH + H+ <=> Stearoyl-CoA + NADP+ (R07761, EC 1.3.1.93). Catalysed by very-long-chain enoyl-CoA reductase: 5512326.
Links Stearoyl-CoA and Oleoyl-CoA. Stearoyl-CoA + 2 Ferrocytochrome b5 + Oxygen + 2 H+ <=> Oleoyl-CoA + 2 Ferricytochrome b5 + 2 H2O (R02222, EC 1.14.19.1). Catalysed by stearoyl-CoA desaturase (Delta-9 desaturase): 116619467.
Links Oleoyl-CoA and Linoleoyl-CoA. Oleoyl-CoA + 2 Ferrocytochrome b5 + Oxygen + 2 H+ <=> Linoleoyl-CoA + 2 Ferricytochrome b5 + 2 H2O (R11043, EC 1.14.19.6). Catalysed by omega-6 fatty acid desaturase / acyl-lipid omega-6 desaturase (Delta-12 desaturase): 5512103.
L-Palmitoylcarnitine => Palmitoyl-CoA. Palmitoyl-CoA + L-Carnitine <=> CoA + L-Palmitoylcarnitine (R01923, EC 2.3.1.21). Catalysed by carnitine O-palmitoyltransferase 1, liver isoform: 5499198, 5499420, 5510047; carnitine O-palmitoyltransferase 2: 5512309.
Malonate => Malonyl-CoA. ATP + Malonate + CoA <=> AMP + Diphosphate + Malonyl-CoA (R12300, EC 6.2.1.76, 6.2.1.-). Catalysed by malonyl-CoA/methylmalonyl-CoA synthetase: 5521216.

Other genes on the map:
116604103: elongation of very long chain fatty acids protein 4-like isoform X1 [K10249; EC 2.3.1.199]
5497638: elongation of very long chain fatty acids protein AAEL008004 [K10249; EC 2.3.1.199]
5500958: elongation of very long chain fatty acids protein 5 isoform X1 [K10249; EC 2.3.1.199]
5508941: elongation of very long chain fatty acids protein 5 [K10249; EC 2.3.1.199]
5521025: elongation of very long chain fatty acids protein 4 isoform X1 [K10249; EC 2.3.1.199]
5515791: estradiol 17-beta-dehydrogenase 8 [K13370; EC 1.1.1.62, 1.1.1.239]

Modules complete in this genome:
beta-Oxidation, acyl-CoA synthesis (M00086)
Fatty acid elongation in endoplasmic reticulum (M00415)
Fatty acid elongation in mitochondria (M00085)
beta-Oxidation (M00087)
beta-Oxidation, peroxisome, VLCFA (M00861)
